Listeria monocytogenes EGD-e (ModelSEED/ProjectNotebooks): Glycerolipid metabolism
Organism: Listeria monocytogenes EGD
4 reactions and 9 genes.
The model file names no subsystems; reactions are grouped by the subsystem or pathway that their identifiers have in BiGG, VMH, KEGG or MetaCyc, so a group may be only a fragment of its pathway.

- NAD + Glycerol ⇌ Glycerone + NADH + H+ in the cytosol. Glycerol:NAD+ oxidoreductase (EC 1.1.1.6), encoded by peg_1729.
- NAD + Glycerol ⇌ NADH + H+ + D-Glyceraldehyde in the cytosol. Glycerol:NAD+ oxidoreductase (EC 1.1.1.-, 1.1.1.1, 1.1.1.21), encoded by peg_1163 or peg_767 or peg_1626.
- Glycerol → H2O + 3-Hydroxypropanal in the cytosol. Glycerol hydro-lyase (EC 4.2.1.30), encoded by peg_1147 and peg_1146 and peg_1145.
- Glycerol + ATP ⇌ ADP + Glycerol-3-phosphate in the cytosol. ATP:glycerol 3-phosphotransferase (EC 2.7.1.30), encoded by peg_1026 or peg_1530.